Fatty acid biosynthesis in Bacillus amyloliquefaciens Y2
Subsystem of Path2Models BMID000000142839, a genome-scale metabolic model of Bacillus amyloliquefaciens Y2. It holds 43 reactions and 24 genes.
The model assigns no subsystems; reactions are grouped by the KEGG pathway of their KEGG reaction, so a group may be only a fragment of its pathway. Arrows are two-way because the pipeline did not curate directions.

reaction | equation | compartment | EC | gene rule | PMID
Butyryl-[acyl-carrier protein]:malonyl-CoA C-acyltransferase(decarboxylating, oxoacyl- and enoyl-reducing and thioester-hydrolysing) | H(+) + But-2-enoyl-[acyl-carrier protein] + NADPH ⇌ Butyryl-[acp] + NADP(+) | intracellular | 1.3.1.10 | MUS_0887 or MUS_1217 | -
butyryl-[acyl-carrier protein]:malonyl-[acyl-carrier-protein] C-acyltransferase (decarboxylating) | CO(2) + 3-Oxohexanoyl-[acp] + holo-[acyl-carrier protein] ⇌ carboxyacetyl-[acyl-carrier protein] + Butyryl-[acp] | intracellular | 2.3.1.179, 2.3.1.180, 2.3.1.41, 2.3.1.85, 2.3.1.86 | MUS_0570 or MUS_1176 | -
Butyryl-[acyl-carrier protein]:malonyl-CoA C-acyltransferase(decarboxylating, oxoacyl- and enoyl-reducing) | H(+) + NADH(2-) + But-2-enoyl-[acyl-carrier protein] ⇌ Butyryl-[acp] + NAD(+) | intracellular | 1.3.1.9, 2.3.1.86 | MUS_1217 or MUS_0887 | -
R07765 | H(+) + NADH(2-) + (2E)-Octadecenoyl-[acp] ⇌ Octadecanoyl-[acyl-carrier protein] + NAD(+) | intracellular | 1.3.1.93 | MUS_1217 | -
Hexadecanoyl-[acyl-carrier protein]:malonyl-CoA C-acyltransferase(decarboxylating, oxoacyl- and enoyl-reducing) | H(+) + NADH(2-) + trans-Hexadec-2-enoyl-[acp] ⇌ NAD(+) + palmitoyl-[acyl-carrier protein] | intracellular | 1.3.1.9, 2.3.1.86 | MUS_1217 or MUS_0887 | -
Hexadecanoyl-[acyl-carrier protein:malonyl-CoA C-acyltransferase(decarboxylating, oxoacyl- and enoyl-reducing and thioester-hydrolysing) | H(+) + trans-Hexadec-2-enoyl-[acp] + NADPH ⇌ NADP(+) + palmitoyl-[acyl-carrier protein] | intracellular | 1.3.1.10, 2.3.1.85 | MUS_0887 or MUS_1217 | -
R07762 | CO(2) + 3-Oxostearoyl-[acp] + holo-[acyl-carrier protein] ⇌ carboxyacetyl-[acyl-carrier protein] + palmitoyl-[acyl-carrier protein] | intracellular | 2.3.1.179, 2.3.1.199, 2.3.1.41 | MUS_0570 or MUS_1176 | -
Acyl-[acyl-carrier-protein]:malonyl-[acyl-carrier-protein] C-acyltransferase (decarboxylating) | acetyl-[acyl-carrier protein] + carboxyacetyl-[acyl-carrier protein] ⇌ acetoacetyl-[acyl-carrier protein] + CO(2) + holo-[acyl-carrier protein] | intracellular | 2.3.1.179, 2.3.1.180, 2.3.1.41, 2.3.1.85, 2.3.1.86 | MUS_1069 or MUS_1175 or MUS_0570 or MUS_1176 | -
acetyl-CoA:[acyl-carrier-protein] S-acetyltransferase | CoA + acetyl-[acyl-carrier protein] ⇌ acetyl-CoA(4-) + holo-[acyl-carrier protein] | intracellular | 2.3.1.179, 2.3.1.180, 2.3.1.38, 2.3.1.41, 2.3.1.85, 2.3.1.86 | MUS_1069 or MUS_1175 | -
Tetradecanoyl-[acyl-carrier protein]:malonyl-[acyl-carrier-protein] C-acyltransferase (decarboxylating) | CO(2) + 3-oxopalmitoyl-[acyl-carrier protein] + holo-[acyl-carrier protein] ⇌ carboxyacetyl-[acyl-carrier protein] + myristoyl-[acyl-carrier protein] | intracellular | 2.3.1.179, 2.3.1.180, 2.3.1.41, 2.3.1.85, 2.3.1.86 | MUS_0570 or MUS_1176 | -
dodecanoyl-[acyl-carrier-protein]:malonyl-[acyl-carrier-protein] C-acyltransferase (decarboxylating) | CO(2) + 3-Oxotetradecanoyl-[acp] + holo-[acyl-carrier protein] ⇌ carboxyacetyl-[acyl-carrier protein] + a dodecanoyl-[acp] | intracellular | 2.3.1.179, 2.3.1.180, 2.3.1.41, 2.3.1.85, 2.3.1.86 | MUS_0570 or MUS_1176 | -
Dodecanoyl-[acyl-carrier protein]: malonyl-CoA C-acyltransferase(decarboxylating, oxoacyl- and enoyl-reducing and thioester-hydrolysing) | H(+) + trans-Dodec-2-enoyl-[acp] + NADPH ⇌ NADP(+) + a dodecanoyl-[acp] | intracellular | 1.3.1.10, 2.3.1.85 | MUS_0887 or MUS_1217 | -
Dodecanoyl-[acyl-carrier protein]:malonyl-CoA C-acyltransferase(decarboxylating, oxoacyl- and enoyl-reducing) | H(+) + NADH(2-) + trans-Dodec-2-enoyl-[acp] ⇌ a dodecanoyl-[acp] + NAD(+) | intracellular | 1.3.1.9, 2.3.1.86 | MUS_1217 or MUS_0887 | -
Tetradecanoyl-[acyl-carrier protein]:malonyl-CoA C-acyltransferase(decarboxylating, oxoacyl- and enoyl-reducing) | H(+) + NADH(2-) + trans-Tetradec-2-enoyl-[acp] ⇌ myristoyl-[acyl-carrier protein] + NAD(+) | intracellular | 1.3.1.9, 2.3.1.86 | MUS_1217 or MUS_0887 | -
Tetradecanoyl-[acyl-carrier protein]:malonyl-CoA C-acyltransferase(decarboxylating, oxoacyl- and enoyl-reducing and thioester-hydrolysing) | H(+) + trans-Tetradec-2-enoyl-[acp] + NADPH ⇌ NADP(+) + myristoyl-[acyl-carrier protein] | intracellular | 1.3.1.10, 2.3.1.85 | MUS_0887 or MUS_1217 | -
Decanoyl-[acyl-carrier protein]:malonyl-CoA C-acyltransferase(decarboxylating, oxoacyl- and enoyl-reducing and thioester-hydrolysing) | H(+) + trans-Dec-2-enoyl-[acp] + NADPH ⇌ decanoyl-[acyl-carrier protein] + NADP(+) | intracellular | 1.3.1.10, 2.3.1.85 | MUS_0887 or MUS_1217 | -
Decanoyl-[acyl-carrier protein]:malonyl-[acyl-carrier-protein] C-acyltransferase (decarboxylating) | CO(2) + 3-Oxododecanoyl-[acp] + holo-[acyl-carrier protein] ⇌ decanoyl-[acyl-carrier protein] + carboxyacetyl-[acyl-carrier protein] | intracellular | 2.3.1.179, 2.3.1.180, 2.3.1.41, 2.3.1.85, 2.3.1.86 | MUS_0570 or MUS_1176 | -
Decanoyl-[acyl-carrier protein]:malonyl-CoA C-acyltransferase(decarboxylating, oxoacyl- and enoyl-reducing) | H(+) + NADH(2-) + trans-Dec-2-enoyl-[acp] ⇌ decanoyl-[acyl-carrier protein] + NAD(+) | intracellular | 1.3.1.9, 2.3.1.86 | MUS_1217 or MUS_0887 | -
Octanoyl-[acyl-carrier protein]:malonyl-CoA C-acyltransferase(decarboxylating, oxoacyl- and enoyl-reducing) | H(+) + NADH(2-) + trans-Oct-2-enoyl-[acp] ⇌ NAD(+) + octanoyl-[acyl-carrier protein] | intracellular | 1.3.1.9, 2.3.1.86 | MUS_1217 or MUS_0887 | -
Hexanoyl-[acyl-carrier protein]:malonyl-CoA C-acyltransferase(decarboxylating, oxoacyl- and enoyl-reducing) | H(+) + NADH(2-) + trans-Hex-2-enoyl-[acp] ⇌ Hexanoyl-[acp] + NAD(+) | intracellular | 1.3.1.9, 2.3.1.86 | MUS_1217 or MUS_0887 | -
Hexanoyl-[acyl-carrier protein]:oxoacyl- and enoyl-reducing and thioester-hydrolysing) | H(+) + trans-Hex-2-enoyl-[acp] + NADPH ⇌ Hexanoyl-[acp] + NADP(+) | intracellular | 1.3.1.10, 2.3.1.85 | MUS_0887 or MUS_1217 | -
hexanoyl-[acyl-carrier protein]:malonyl-[acyl-carrier-protein] C-acyltransferase (decarboxylating) | CO(2) + 3-Oxooctanoyl-[acp] + holo-[acyl-carrier protein] ⇌ carboxyacetyl-[acyl-carrier protein] + Hexanoyl-[acp] | intracellular | 2.3.1.179, 2.3.1.180, 2.3.1.41, 2.3.1.85, 2.3.1.86 | MUS_0570 or MUS_1176 | -
Octanoyl-[acyl-carrier protein]:malonyl-[acyl-carrier-protein] C-acyltransferase (decarboxylating) | CO(2) + 3-Oxodecanoyl-[acp] + holo-[acyl-carrier protein] ⇌ carboxyacetyl-[acyl-carrier protein] + octanoyl-[acyl-carrier protein] | intracellular | 2.3.1.179, 2.3.1.180, 2.3.1.41, 2.3.1.85, 2.3.1.86 | MUS_0570 or MUS_1176 | -
Malonyl-CoA:[acyl-carrier-protein] S-malonyltransferase | CoA + carboxyacetyl-[acyl-carrier protein] ⇌ malonyl-CoA(5-) + holo-[acyl-carrier protein] | intracellular | 2.3.1.0, 2.3.1.39, 2.3.1.85, 2.3.1.86 | MUS_1741 or MUS_2171 | -
Acetyl-CoA:carbon-dioxide ligase (ADP-forming) | H(+) + malonyl-CoA(5-) + ADP + phosphate ⇌ acetyl-CoA(4-) + ATP + bicarbonate | intracellular | 6.4.1.2 | MUS_2190 or MUS_2191 or MUS_2732 or MUS_2733 or MUS_3200 or MUS_3201 | -
Octanoyl-[acyl-carrier protein]:malonyl-CoA C-acyltransferase(decarboxylating, oxoacyl- and enoyl-reducing and thioester-hydrolysing) | H(+) + trans-Oct-2-enoyl-[acp] + NADPH ⇌ NADP(+) + octanoyl-[acyl-carrier protein] | intracellular | 1.3.1.10, 2.3.1.85 | MUS_0887 or MUS_1217 | -
R07763 | H(+) + 3-Oxostearoyl-[acp] + NADPH ⇌ 3-Hydroxyoctadecanoyl-[acp] + NADP(+) | intracellular | 1.1.1.100 | MUS_1742 or MUS_1843 or MUS_2231 or MUS_2662 or MUS_3212 or MUS_3684 or MUS_4146 | -
R07764 | H2O + (2E)-Octadecenoyl-[acp] ⇌ 3-Hydroxyoctadecanoyl-[acp] | intracellular | 4.2.1.134 | MUS_4003 | -
(3R)-3-Hydroxypalmitoyl-[acyl-carrier-protein]:NADP+ oxidoreductase | H(+) + 3-oxopalmitoyl-[acyl-carrier protein] + NADPH ⇌ (3R)-3-Hydroxypalmitoyl-[acyl-carrier protein] + NADP(+) | intracellular | 1.1.1.100, 2.3.1.85, 2.3.1.86 | MUS_1742 or MUS_1843 or MUS_2231 or MUS_2662 or MUS_3212 or MUS_3684 or MUS_4146 | -
(3R)-3-Hydroxypalmitoyl-[acyl-carrier-protein] hydro-lyase | H2O + trans-Hexadec-2-enoyl-[acp] ⇌ (3R)-3-Hydroxypalmitoyl-[acyl-carrier protein] | intracellular | 2.3.1.85, 2.3.1.86, 4.2.1.59, 4.2.1.61 | MUS_4003 | -
(3R)-3-Hydroxytetradecanoyl-[acyl-carrier-protein]:NADP+ oxidoreductase | H(+) + 3-Oxotetradecanoyl-[acp] + NADPH ⇌ (3R)-3-Hydroxytetradecanoyl-[acyl-carrier protein] + NADP(+) | intracellular | 1.1.1.100, 2.3.1.85, 2.3.1.86 | MUS_1742 or MUS_1843 or MUS_2231 or MUS_2662 or MUS_3212 or MUS_3684 or MUS_4146 | -
(3R)-3-Hydroxypalmitoyl-[acyl-carrier-protein] hydro-lyase | H2O + trans-Tetradec-2-enoyl-[acp] ⇌ (3R)-3-Hydroxytetradecanoyl-[acyl-carrier protein] | intracellular | 2.3.1.85, 2.3.1.86, 4.2.1.59, 4.2.1.61 | MUS_4003 | -
(3R)-3-Hydroxydodecanoyl-[acyl-carrier-protein]:NADP+ oxidoreductase | H(+) + 3-Oxododecanoyl-[acp] + NADPH ⇌ (R)-3-Hydroxydodecanoyl-[acp] + NADP(+) | intracellular | 1.1.1.100, 2.3.1.85, 2.3.1.86 | MUS_1742 or MUS_1843 or MUS_2231 or MUS_2662 or MUS_3212 or MUS_3684 or MUS_4146 | -
(3R)-3-Hydroxybutanoyl-[acyl-carrier-protein] hydro-lyase | H2O + trans-Dodec-2-enoyl-[acp] ⇌ (R)-3-Hydroxydodecanoyl-[acp] | intracellular | 2.3.1.85, 2.3.1.86, 4.2.1.58, 4.2.1.59, 4.2.1.60, 4.2.1.61 | MUS_4003 | -
(3R)-3-Hydroxydecanoyl-[acyl-carrier-protein]:NADP+ oxidoreductase | H(+) + 3-Oxodecanoyl-[acp] + NADPH ⇌ (3R)-3-Hydroxydecanoyl-[acyl-carrier protein] + NADP(+) | intracellular | 1.1.1.100, 2.3.1.85, 2.3.1.86 | MUS_1742 or MUS_1843 or MUS_2231 or MUS_2662 or MUS_3212 or MUS_3684 or MUS_4146 | -
(3R)-3-Hydroxybutanoyl-[acyl-carrier-protein] hydro-lyase | H2O + trans-Dec-2-enoyl-[acp] ⇌ (3R)-3-Hydroxydecanoyl-[acyl-carrier protein] | intracellular | 2.3.1.85, 2.3.1.86, 4.2.1.58, 4.2.1.59, 4.2.1.60, 4.2.1.61 | MUS_4003 | -
(3R)-3-Hydroxyoctanoyl-[acyl-carrier-protein]:NADP+ oxidoreductase | H(+) + 3-Oxooctanoyl-[acp] + NADPH ⇌ (3R)-3-Hydroxyoctanoyl-[acyl-carrier protein] + NADP(+) | intracellular | 1.1.1.100, 2.3.1.85, 2.3.1.86 | MUS_1742 or MUS_1843 or MUS_2231 or MUS_2662 or MUS_3212 or MUS_3684 or MUS_4146 | -
(3R)-3-Hydroxybutanoyl-[acyl-carrier-protein] hydro-lyase | H2O + trans-Oct-2-enoyl-[acp] ⇌ (3R)-3-Hydroxyoctanoyl-[acyl-carrier protein] | intracellular | 2.3.1.85, 2.3.1.86, 4.2.1.58, 4.2.1.59, 4.2.1.61 | MUS_4003 | -
(3R)-3-Hydroxyhexanoyl-[acyl-carrier-protein]:NADP+ oxidoreductase | H(+) + 3-Oxohexanoyl-[acp] + NADPH ⇌ (R)-3-Hydroxyhexanoyl-[acp] + NADP(+) | intracellular | 1.1.1.100, 2.3.1.85, 2.3.1.86 | MUS_1742 or MUS_1843 or MUS_2231 or MUS_2662 or MUS_3212 or MUS_3684 or MUS_4146 | -
(3R)-3-Hydroxybutanoyl-[acyl-carrier-protein] hydro-lyase | H2O + trans-Hex-2-enoyl-[acp] ⇌ (R)-3-Hydroxyhexanoyl-[acp] | intracellular | 2.3.1.85, 2.3.1.86, 4.2.1.58, 4.2.1.59 | MUS_4003 | -
(3R)-3-Hydroxybutanoyl-[acyl-carrier protein]:NADP+ oxidoreductase | H(+) + acetoacetyl-[acyl-carrier protein] + NADPH ⇌ NADP(+) + (3R)-3-Hydroxybutanoyl-[acyl-carrier protein] | intracellular | 1.1.1.100, 2.3.1.85, 2.3.1.86 | MUS_1742 or MUS_1843 or MUS_2231 or MUS_2662 or MUS_3212 or MUS_3684 or MUS_4146 | -
(3R)-3-Hydroxybutanoyl-[acyl-carrier-protein] hydro-lyase | H2O + But-2-enoyl-[acyl-carrier protein] ⇌ (3R)-3-Hydroxybutanoyl-[acyl-carrier protein] | intracellular | 4.2.1.58, 4.2.1.59 | MUS_4003 | -
Palmitate:CoA ligase (AMP-forming) | diphosphate(3-) + AMP + palmitoyl-CoA ⇌ palmitate + CoA + ATP | intracellular | 6.2.1.12, 6.2.1.3 | MUS_1078 or MUS_3129 | -

Genes: MUS_0887, MUS_1217, MUS_4003, MUS_0570, MUS_1176, MUS_1742, MUS_1843, MUS_2231, MUS_2662, MUS_3212, MUS_3684, MUS_4146, MUS_1069, MUS_1175, MUS_1741, MUS_2171, MUS_1078, MUS_3129, MUS_2190, MUS_2191, MUS_2732, MUS_2733, MUS_3200, MUS_3201